Histidine metabolism in Yersinia pseudotuberculosis serotype O:1b (strain IP 31758)
Subsystem of Path2Models BMID000000141446, a genome-scale metabolic model of Yersinia pseudotuberculosis serotype O:1b (strain IP 31758). It holds 21 reactions and 29 genes.
The model assigns no subsystems; reactions are grouped by the KEGG pathway of their KEGG reaction, so a group may be only a fragment of its pathway. Arrows are two-way because the pipeline did not curate directions.

- H(+) + H2O + 4-Imidazolone-5-propanoate ⇌ H(+) + N-formimidoyl-L-glutamate(1-) in the intracellular. 4-imidazolone-5-propanoate amidohydrolase (EC 3.5.2.7), encoded by YpsIP31758_2113 or MetaCyc_GH71_2160_MONOMER.
- H2O + N-formimidoyl-L-glutamate(1-) ⇌ N-formyl-L-glutamate(2-) + NH4(+) in the intracellular. N-Formimino-L-glutamate iminohydrolase (EC 3.5.3.13), encoded by YpsIP31758_2111 or MetaCyc_GH71_2158_MONOMER.
- formate + L-glutamate ⇌ N-formyl-L-glutamate(2-) + H2O in the intracellular. N-Formyl-L-glutamate amidohydrolase (EC 3.5.1.68), encoded by MetaCyc_GH71_2161_MONOMER.
- NH4(+) + trans-urocanate ⇌ L-histidine zwitterion in the intracellular. L-histidine ammonia-lyase (urocanate-forming) (EC 4.3.1.3), encoded by YpsIP31758_4085 or MetaCyc_GH71_4192_MONOMER.
- H(+) + L-histidine zwitterion ⇌ CO(2) + histaminium in the intracellular. L-histidine carboxy-lyase (histamine-forming) (EC 4.1.1.22, 4.1.1.28), encoded by YpsIP31758_2788.
- H2O + L-histidinal + NAD(+) ⇌ 2 H(+) + NADH(2-) + L-histidine zwitterion in the intracellular. L-histidinal:NAD+ oxidoreductase (EC 1.1.1.23), encoded by YpsIP31758_2429 or MetaCyc_GH71_2486_MONOMER.
- 2 H(+) + NADH(2-) + imidazole-4-acetate ⇌ imidazole-4-acetaldehyde + H2O + NAD(+) in the intracellular. Imidazole acetaldehyde:NAD+ oxidoreductase (EC 1.2.1.3), encoded by YpsIP31758_1862 or MetaCyc_GH71_1907_MONOMER.
- H(+) + NADH(2-) + L-histidinal ⇌ L-histidinol(1+) + NAD(+) in the intracellular. L-Histidinol:NAD+ oxidoreductase (EC 1.1.1.23), encoded by YpsIP31758_2429 or MetaCyc_GH71_2486_MONOMER.
- L-histidinol(1+) + phosphate ⇌ L-histidinol phosphate(1-) + H2O in the intracellular. L-Histidinol-phosphate phosphohydrolase (EC 3.1.3.15), encoded by YpsIP31758_2431 or MetaCyc_GH71_2488_MONOMER.
- 3-(imidazol-4-yl)-2-oxopropyl phosphate(2-) + L-glutamate ⇌ L-histidinol phosphate(1-) + 2-oxoglutarate in the intracellular. 5-Amino-2-oxopentanoate:2-oxoglutarate aminotransferase (EC 2.6.1.9), encoded by YpsIP31758_2430 or MetaCyc_GH71_2487_MONOMER.
- H(+) + H2O + 4-oxoglutaramate ⇌ H(+) + NH4(+) + 2-oxoglutarate in the intracellular. R00270, no gene assigned.
- H2O + N-formimidoyl-L-glutamate(1-) ⇌ formamide + L-glutamate in the intracellular. N-Formimino-L-glutamate formiminohydrolase (EC 3.5.3.8), encoded by YpsIP31758_2114.
- H(+) + D-erythro-1-(imidazol-4-yl)glycerol 3-phosphate(2-) + 5-amino-1-(5-phospho-D-ribosyl)imidazole-4-carboxamide(2-) + L-glutamate ⇌ 5-[(5-phospho-1-deoxy-D-ribulos-1-ylimino)methylamino]-1-(5-phospho-D-ribosyl)imidazole-4-carboxamide + L-glutamine zwitterion in the intracellular. R04558 (EC 2.4.2.-, 4.1.3.-), encoded by YpsIP31758_2434 or YpsIP31758_2432 or MetaCyc_GH71_2489_MONOMER or MetaCyc_GH71_2491_MONOMER.
- 1-(5-phospho-D-ribosyl)-5-[(5-phospho-D-ribosylamino)methylideneamino]imidazole-4-carboxamide(4-) ⇌ 5-[(5-phospho-1-deoxy-D-ribulos-1-ylimino)methylamino]-1-(5-phospho-D-ribosyl)imidazole-4-carboxamide in the intracellular. N-(5'-Phospho-D-ribosylformimino)-5-amino-1- (5''-phospho-D-ribosyl)-4-imidazolecarboxamide ketol-isomerase (EC 5.3.1.16), encoded by YpsIP31758_2433 or MetaCyc_GH71_2490_MONOMER.
- L-glutamate + 5-formimidoyltetrahydrofolate(2-) ⇌ N-formimidoyl-L-glutamate(1-) + (6S)-5,6,7,8-tetrahydrofolate in the intracellular. 5-Formiminotetrahydrofolate:L-glutamate N-formiminotransferase (EC 2.1.2.5, 4.3.1.4), encoded by YpsIP31758_2114.
- H(+) + 4-Imidazolone-5-propanoate ⇌ H(+) + H2O + trans-urocanate in the intracellular. 4,5-Dihydro-4-oxo-5-imidazolepropanoate hydro-lyase (EC 4.2.1.49), encoded by YpsIP31758_4086 or MetaCyc_GH71_4193_MONOMER.
- ATP + 5-phosphoribosyl diphosphate ⇌ diphosphate(3-) + 1-(5-phospho-D-ribosyl)-ATP in the intracellular. 1-(5-phospho-D-ribosyl)-ATP:diphosphate phospho-alpha-D-ribosyl-transferase (EC 2.4.2.17), encoded by YpsIP31758_2428 or MetaCyc_GH71_2485_MONOMER.
- H(+) + diphosphate(3-) + 1-(5-phosphoribosyl)-5'-AMP ⇌ 1-(5-phospho-D-ribosyl)-ATP + H2O in the intracellular. Phosphoribosyl-ATP pyrophosphohydrolase (EC 3.6.1.31), encoded by YpsIP31758_2435 or MetaCyc_GH71_2492_MONOMER.
- 3-(imidazol-4-yl)-2-oxopropyl phosphate(2-) + H2O ⇌ D-erythro-1-(imidazol-4-yl)glycerol 3-phosphate(2-) in the intracellular. D-erythro-1-(Imidazol-4-yl)glycerol 3-phosphate hydro-lyase (EC 4.2.1.19), encoded by YpsIP31758_2431 or MetaCyc_GH71_2488_MONOMER.
- 1-(5-phospho-D-ribosyl)-5-[(5-phospho-D-ribosylamino)methylideneamino]imidazole-4-carboxamide(4-) ⇌ 1-(5-phosphoribosyl)-5'-AMP + H2O in the intracellular. 1-(5-phospho-D-ribosyl)-AMP 1,6-hydrolase (EC 3.5.4.19), encoded by YpsIP31758_2435 or MetaCyc_GH71_2492_MONOMER.
- H(+) + H2O + 4-Imidazolone-5-propanoate ⇌ H(+) + formyl-isoglutamine in the intracellular. R04282, no gene assigned.